Reactions with no subsystem in Geobacter bemidjiensis (strain Bem / ATCC BAA-1014 / DSM 16622) (part 3 of 5)
Subsystem of Path2Models BMID000000140854, a genome-scale metabolic model of Geobacter bemidjiensis (strain Bem / ATCC BAA-1014 / DSM 16622). It holds 736 reactions and 519 genes.

296. MNXR62733_i, EC 1.1.1.100
   H(+) + NADPH + 3-oxo-eicosatrienoyl-CoA ⇌ NADP(+) + 3-hydroxy-eicosatrienoyl-CoA  (intracellular)
   Genes: MetaCyc_GHFR_1472_MONOMER or MetaCyc_GHFR_3171_MONOMER

297. MNXR23861_i, EC 1.1.1.100
   H(+) + NADPH + an acetoacetyl-[acp] ⇌ NADP(+) + a (R)-3-hydroxybutanoyl-[acp]  (intracellular)
   Genes: MetaCyc_GHFR_1472_MONOMER or MetaCyc_GHFR_3171_MONOMER

298. MNXR20006_i, EC 4.2.1.59
   H2O + a crotonyl-[acp] ⇌ a (R)-3-hydroxybutanoyl-[acp]  (intracellular)

299. MNXR64075_i, EC 1.1.1.100
   H(+) + a cis,cis-delta11,23-3-oxo-C42:2-[acp] + NADPH ⇌ a cis,cis-delta11,23-3-hydroxyC42:2-[acp] + NADP(+)  (intracellular)
   Genes: MetaCyc_GHFR_1472_MONOMER or MetaCyc_GHFR_3171_MONOMER

300. MNXR23874_i, EC 1.1.1.100
   H(+) + NADPH + a 3-oxo-dodecanoyl-[acp] ⇌ a (R)-3-hydroxydodecanoyl-[acp] + NADP(+)  (intracellular)
   Genes: MetaCyc_GHFR_1472_MONOMER or MetaCyc_GHFR_3171_MONOMER

301. MNXR23875_i, EC 4.2.1.59
   H2O + a trans dodec-2-enoyl-[acp] ⇌ a (R)-3-hydroxydodecanoyl-[acp]  (intracellular)

302. MNXR64058_i, EC 1.1.1.100
   H(+) + a cis,cis-delta5,17-3-oxo-C36:2-[acp] + NADPH ⇌ a cis,cis-delta5,17-3-hydroxyC36:2[acp] + NADP(+)  (intracellular)
   Genes: MetaCyc_GHFR_1472_MONOMER or MetaCyc_GHFR_3171_MONOMER

303. MNXR64025_i, EC 1.1.1.100
   H(+) + a cis,cis-delta17,35-3-oxo-C54:2-[acp] + NADPH ⇌ a cis,cis-delta17,35-3-hydroxyC54:2-[acp] + NADP(+)  (intracellular)
   Genes: MetaCyc_GHFR_1472_MONOMER or MetaCyc_GHFR_3171_MONOMER

304. MNXR23871_i, EC 1.1.1.100
   H(+) + NADPH + a 3-oxo-decanoyl-[acp] ⇌ NADP(+) + an (R)-3-hydroxydecanoyl-[acp]  (intracellular)
   Genes: MetaCyc_GHFR_1472_MONOMER or MetaCyc_GHFR_3171_MONOMER

305. MNXR20342_i, EC 4.2.1.59
   H2O + a trans-Δ2-decenoyl-[acp] ⇌ an (R)-3-hydroxydecanoyl-[acp]  (intracellular)

306. MNXR64037_i, EC 1.1.1.100
   H(+) + a cis,cis-delta9,21-3-oxo-C40:2-[acp] + NADPH ⇌ a cis,cis-delta9,21-3-hydroxyC40:2-[acp] + NADP(+)  (intracellular)
   Genes: MetaCyc_GHFR_1472_MONOMER or MetaCyc_GHFR_3171_MONOMER

307. MNXR23868_i, EC 1.1.1.100
   H(+) + NADPH + a 3-oxo-octanoyl-[acp] ⇌ a (R)-3-hydroxyoctanoyl-[acp] + NADP(+)  (intracellular)
   Genes: MetaCyc_GHFR_1472_MONOMER or MetaCyc_GHFR_3171_MONOMER

308. MNXR20007_i, EC 4.2.1.59
   H2O + a trans oct-2-enoyl-[acp] ⇌ a (R)-3-hydroxyoctanoyl-[acp]  (intracellular)

309. MNXR64011_i, EC 1.1.1.100
   H(+) + a cis,cis-delta13,31-3-oxo-C50:2-[acp] + NADPH ⇌ a cis,cis-delta13,31-3-hydroxy C50:2-[acp] + NADP(+)  (intracellular)
   Genes: MetaCyc_GHFR_1472_MONOMER or MetaCyc_GHFR_3171_MONOMER

310. RXN-14014
   (4S)-4-hydroxy-2,3,4,5-tetrahydro-(2S)-dipicolinate + NADPH + H(+) ⇌ (S)-2,3,4,5-tetrahydrodipicolinate(2-) + NADP(+) + H2O  (intracellular)
   Genes: MetaCyc_GHFR_4121_MONOMER

311. MNXR23878_i, EC 1.1.1.100
   H(+) + NADPH + a 3-oxo-myristoyl-[acp] ⇌ NADP(+) + an (3R)-3-hydroxymyristoyl-[acp]  (intracellular)
   Genes: MetaCyc_GHFR_1472_MONOMER or MetaCyc_GHFR_3171_MONOMER

312. MNXR23879_i, EC 4.2.1.59
   H2O + a trans tetradec-2-enoyl-[acp] ⇌ an (3R)-3-hydroxymyristoyl-[acp]  (intracellular)

313. MNXR38093_i, EC 2.3.1.191
   H(+) + UDP-2,3-bis(3-hydroxytetradecanoyl)-D-glucosamine(2-) + holo-[acyl-carrier protein] ⇌ UDP-3-O-[(3R)-3-hydroxytetradecanoyl]-D-glucosamine(1-) + an (3R)-3-hydroxymyristoyl-[acp]  (intracellular)
   Genes: MetaCyc_GHFR_853_MONOMER

314. MNXR64052_i, EC 1.1.1.100
   H(+) + a cis-delta7-3-oxo-C26:1-[acp] + NADPH ⇌ a cis-delta7-3-hydroxyC26:1-[acp] + NADP(+)  (intracellular)
   Genes: MetaCyc_GHFR_1472_MONOMER or MetaCyc_GHFR_3171_MONOMER

315. MNXR64073_i, EC 1.1.1.100
   H(+) + a cis,cis-delta9,27-3-oxo-C46:2-[acp] + NADPH ⇌ a cis,cis-delta9,27-3-hydroxyC46:2-[acp] + NADP(+)  (intracellular)
   Genes: MetaCyc_GHFR_1472_MONOMER or MetaCyc_GHFR_3171_MONOMER

316. MNXR64065_i, EC 1.1.1.100
   H(+) + a cis,cis-delta15,27-3-oxo-C46:2-[acp] + NADPH ⇌ a cis,cis-delta15,27-3-hydroxyC46:2-[acp] + NADP(+)  (intracellular)
   Genes: MetaCyc_GHFR_1472_MONOMER or MetaCyc_GHFR_3171_MONOMER

317. MNXR64059_i, EC 1.1.1.100
   H(+) + a cis,cis-delta19,37-3-oxo-C56:2-[acp] + NADPH ⇌ a cis,cis-delta19,37-3-hydroxy-C56:2-[acp] + NADP(+)  (intracellular)
   Genes: MetaCyc_GHFR_1472_MONOMER or MetaCyc_GHFR_3171_MONOMER

318. MNXR64051_i, EC 1.1.1.100
   H(+) + a cis-delta15-3-oxo-C34:1-[acp] + NADPH ⇌ a cis-delta15-3-hydroxyC34:1-[acp] + NADP(+)  (intracellular)
   Genes: MetaCyc_GHFR_1472_MONOMER or MetaCyc_GHFR_3171_MONOMER

319. MNXR64039_i, EC 1.1.1.100
   H(+) + a cis-delta13-3-oxo-C32:1-[acp] + NADPH ⇌ a cis-delta13-3-hydroxyC32:1-[acp] + NADP(+)  (intracellular)
   Genes: MetaCyc_GHFR_1472_MONOMER or MetaCyc_GHFR_3171_MONOMER

320. MNXR23888_i, EC 1.1.1.100
   H(+) + a 3-oxo-petroslinoyl-[acp] + NADPH ⇌ a (R)-3-hydroxypetroselinoyl-[acp] + NADP(+)  (intracellular)
   Genes: MetaCyc_GHFR_1472_MONOMER or MetaCyc_GHFR_3171_MONOMER

321. MNXR19616_i, EC 1.1.1.100
   H(+) + NADPH + a 3-oxoacyl-[acp] ⇌ NADP(+) + a (3R)-3-hydroxyacyl-[acyl-carrier protein]  (intracellular)
   Genes: MetaCyc_GHFR_1472_MONOMER or MetaCyc_GHFR_3171_MONOMER

322. MNXR19611_i, EC 4.2.1.59
   H2O + a trans-2-enoyl-[acyl-carrier protein] ⇌ a (3R)-3-hydroxyacyl-[acyl-carrier protein]  (intracellular)

323. MNXR21506_i, EC 1.1.1.100
   H(+) + a 3-oxo-glutaryl-[acp] methyl ester + NADPH ⇌ a 3R-hydroxyglutaryl-[acp] methyl ester + NADP(+)  (intracellular)

324. MNXR21507_i, EC 4.2.1.59
   a 3R-hydroxyglutaryl-[acp] methyl ester ⇌ an enoylglutaryl-[acp] methyl ester + H2O  (intracellular)

325. MNXR62989_i, EC 1.1.1.100
   H(+) + NADPH + 3-oxo-docosapentaenoyl-CoA ⇌ NADP(+) + 3-hydroxy-docosapentaenoyl-CoA  (intracellular)
   Genes: MetaCyc_GHFR_1472_MONOMER or MetaCyc_GHFR_3171_MONOMER

326. MNXR24381_i, EC 1.3.1.-
   a (1'-hydroxy-3',5'-dioxo-2'-(3''-oxobutanoyl)cyclohexyl)-3,5-dioxohexanethioate-[PKS-acp] + NADPH ⇌ a (1',5'-dihydroxy-3'-oxo-2'-(3''-oxobutanoyl)cyclohexyl)-3,5-dioxohexanethioate-[PKS-acp] + NADP(+)  (intracellular)
   Genes: MetaCyc_GHFR_4048_MONOMER

327. S-(hydroxymethyl)glutathione:NADP+ oxidoreductase, EC 1.1.1.284
   H(+) + NADPH + S-formylglutathionate(1-) ⇌ S-(hydroxymethyl)glutathione(1-) + NADP(+)  (intracellular)
   Genes: MetaCyc_GHFR_140_MONOMER

328. MNXR20356_i, EC 1.18.1.2
   H(+) + an oxidized flavodoxin + NADPH ⇌ a reduced flavodoxin + NADP(+)  (intracellular)
   Genes: MetaCyc_GHFR_21_MONOMER

329. RXN-13836
   a 7-hydroxy-long-chain acyl-[acp]: + a reduced flavodoxin + dioxygen ⇌ a 7,8-dihydroxy-long-chain acyl-[acp]: + an oxidized flavodoxin + H2O  (intracellular)

330. MNXR18580_i, EC 1.5.1.-
   H2O + NADP(+) + carboxyspermidine ⇌ H(+) + putrescine + L-aspartate 4-semialdehyde + NADPH  (intracellular)
   Genes: MetaCyc_GHFR_2972_MONOMER

331. MNXR37828_i, EC 1.14.13.-
   3 H(+) + NADP(+) + divinyl protochlorophyllide a ⇌ NADPH + 131-oxo-magnesium-protoporphyrin IX 13-monomethyl ester  (intracellular)
   Genes: MetaCyc_GHFR_1192_MONOMER

332. MNXR37827_i, EC 1.14.13.-
   3 H(+) + NADP(+) + 131-oxo-magnesium-protoporphyrin IX 13-monomethyl ester ⇌ NADPH + 131-hydroxy-magnesium-protoporphyrin IX 13-monomethyl ester  (intracellular)
   Genes: MetaCyc_GHFR_1192_MONOMER

333. MNXR52397_i, EC 1.14.13.-
   H2O + NADPH + magnesium-protoporphyrin IX 13-monomethyl ester ⇌ 3 H(+) + NADP(+) + 131-hydroxy-magnesium-protoporphyrin IX 13-monomethyl ester  (intracellular)
   Genes: MetaCyc_GHFR_1192_MONOMER

334. MNXR22677_i
   H(+) + N-acetyl-L-2-aminoadipate 6-phosphate + NADPH ⇌ N-acetyl-L-2-aminoadipate semialdehyde + NADP(+) + phosphate  (intracellular)
   Genes: MetaCyc_GHFR_925_MONOMER

335. MNXR9994_i, EC 1.1.1.201
   H(+) + 3alpha,12alpha-dihydroxy-7-oxo-5beta-cholanate + NADPH ⇌ 7-epicholate + NADP(+)  (intracellular)

336. 12beta-hydroxysteroid:NADP+ 12-oxidoreductase, EC 1.1.1.238
   H(+) + 3alpha,7alpha-dihydroxy-12-oxo-5beta-cholanate + NADPH ⇌ 3alpha,7alpha,12beta-trihydroxy-5beta-cholanate + NADP(+)  (intracellular)

337. 3alpha,7alpha,12alpha-trihydroxy-5beta-cholanate:NADP+ 12-oxidoreductase, EC 1.1.1.176
   H(+) + 3alpha,7alpha-dihydroxy-12-oxo-5beta-cholanate + NADPH ⇌ cholate + NADP(+)  (intracellular)

338. MNXR21502_i, EC 1.1.1.-
   H(+) + NADH(2-) + 3-dehydrocholate ⇌ cholate + NAD(+)  (intracellular)

339. 3alpha,7alpha,12alpha-Trihydroxy-5beta-cholanate:NAD+ 7-oxidoreductase, EC 1.1.1.159
   H(+) + NADH(2-) + 3alpha,12alpha-dihydroxy-7-oxo-5beta-cholanate ⇌ cholate + NAD(+)  (intracellular)
   Genes: MetaCyc_GHFR_3171_MONOMER

340. MNXR61936_i, EC 1.3.1.76
   2 H(+) + NADH(2-) + sirohydrochlorin ⇌ H(+) + precorrin-2(7-) + NAD(+)  (intracellular)
   Genes: MetaCyc_GHFR_407_MONOMER

341. MNXR4115_i, EC 2.1.1.130
   H(+) + precorrin-3A(7-) + S-adenosyl-L-homocysteine ⇌ S-adenosyl-L-methionine + precorrin-2(7-)  (intracellular)
   Genes: MetaCyc_GHFR_3609_MONOMER

342. MNXR63613_i, EC 4.99.1.3
   4 H(+) + cobalt-precorrin-2 ⇌ precorrin-2(7-) + Co(2+)  (intracellular)
   Genes: MetaCyc_GHFR_3613_MONOMER

343. MNXR6043_i, EC 2.1.1.107
   S-adenosyl-L-homocysteine + precorrin-2(7-) ⇌ S-adenosyl-L-methionine + precorrin-1(8-)  (intracellular)
   Genes: MetaCyc_GHFR_407_MONOMER or MetaCyc_GHFR_411_MONOMER

344. S-adenosyl-L-methionine:uroporphyrinogen-III C-methyltransferase, EC 2.1.1.107
   H(+) + S-adenosyl-L-homocysteine + precorrin-1(8-) ⇌ S-adenosyl-L-methionine + uroporphyrinogen III(8-)  (intracellular)
   Genes: MetaCyc_GHFR_411_MONOMER

345. MNXR1632_i, EC 2.1.1.64
   H(+) + S-adenosyl-L-homocysteine + ubiquinol-8 ⇌ S-adenosyl-L-methionine + 3-demethylubiquinol-8  (intracellular)

346. MNXR62389_i, EC 2.1.1.197
   S-adenosyl-L-homocysteine + malonyl-CoA methyl ester ⇌ S-adenosyl-L-methionine + malonyl-CoA  (intracellular)

347. MNXR61852_i, EC 6.4.1.2
   H(+) + ADP + phosphate + malonyl-CoA ⇌ acetyl-CoA(4-) + ATP + bicarbonate  (intracellular)
   Genes: MetaCyc_GHFR_1604_MONOMER or MetaCyc_GHFR_1605_MONOMER or MetaCyc_GHFR_3156_MONOMER

348. MNXR6776_i, EC 4.1.1.31
   oxaloacetate + phosphate ⇌ bicarbonate + phosphoenolpyruvate  (intracellular)
   Genes: MetaCyc_GHFR_228_MONOMER

349. R07641, EC 6.3.4.16, 6.3.5.5
   2 H(+) + carbamoyl phosphate(2-) + 2 ADP + phosphate ⇌ NH4(+) + 2 ATP + bicarbonate  (intracellular)
   Genes: MetaCyc_GHFR_1943_MONOMER or MetaCyc_GHFR_1945_MONOMER

350. MNXR62080_i, EC 6.4.1.3
   H(+) + ADP + phosphate + (S)-methylmalonyl-CoA ⇌ ATP + bicarbonate + propanoyl-CoA  (intracellular)
   Genes: MetaCyc_GHFR_337_MONOMER

351. MNXR22361_i, EC 6.4.1.-
   H(+) + 3-oxo-24-(isopropanoyl)-cholest-4,24-dien-26-oyl-CoA + ADP + phosphate ⇌ 3-oxo-24-ethyl-cholest-4,24-dien-26-oyl-CoA + ATP + bicarbonate  (intracellular)

352. MNXR62687_i, EC 1.3.99.-
   3-oxo-24-ethyl-cholest-4,24-dien-26-oyl-CoA + AH2 ⇌ 3-oxo-24-ethyl-cholest-4-en-26-oyl-CoA + an oxidized electron acceptor  (intracellular)

353. MNXR22363_i, EC 6.2.1.-
   2 H(+) + 3-oxo-24-ethyl-cholest-4-en-26-oate + CoA + ATP ⇌ 3-oxo-24-ethyl-cholest-4-en-26-oyl-CoA + diphosphate(3-) + AMP  (intracellular)

354. MNXR20824_i, EC 3.5.4.n2
   H2O + GTP ⇌ H(+) + diphosphate(3-) + 7,8-dihydro-D-neopterin 2',3'-cyclic phosphate(1-) + formate  (intracellular)
   Genes: MetaCyc_GHFR_3761_MONOMER

355. GTP 7,8-8,9-dihydrolase, EC 3.5.4.16
   H2O + GTP ⇌ H(+) + formate + 7,8-dihydroneopterin 3'-triphosphate(4-)  (intracellular)
   Genes: MetaCyc_GHFR_3761_MONOMER

356. glycinamide ribonucleotide transformylase, EC 2.1.2.-
   H(+) + N(2)-formyl-N(1)-(5-phospho-D-ribosyl)glycinamide(2-) + ADP + phosphate ⇌ ATP + formate + N(1)-(5-phospho-D-ribosyl)glycinamide(1-)  (intracellular)
   Genes: MetaCyc_GHFR_161_MONOMER

357. MNXR37985_i
   H2O + 4-deoxy-4-formamido-α-L-arabinopyranosyl ditrans,octacis-undecaprenyl phosphate ⇌ 4-amino-4-deoxy-alpha-L-arabinopyranosyl ditrans,octacis-undecaprenyl phosphate + formate  (intracellular)

358. MNXR63857_i, EC 2.4.2.43
   2 4-amino-4-deoxy-alpha-L-arabinopyranosyl ditrans,octacis-undecaprenyl phosphate + Kdo2-lipid A(6-) ⇌ (beta-L-Ara4N)2-(KDO)2-lipid A(2-) + 2 ditrans,octacis-undecaprenyl phosphate  (intracellular)
   Genes: MetaCyc_GHFR_3039_MONOMER

359. MNXR37391_i, EC 2.7.8.13
   ditrans,octacis-undecaprenyl phosphate + UDP-N-acetylmuramoyl-L-alanyl-γ-D-glutamyl-L-lysyl-D-alanine ⇌ N-acetylmuramoyl-L-alanyl-γ-D-glutamyl-L-lysyl- D-alanyl-diphosphoundecaprenol + UMP(2-)  (intracellular)
   Genes: MetaCyc_GHFR_492_MONOMER

360. MNXR62354_i, EC 2.4.1.227
   H(+) + N-acetylmuramoyl-L-alanyl-D-glutamyl-L-lysyl-D-alanine-diphosphoundecaprenyl-N-acetylglucosamine + UDP ⇌ N-acetylmuramoyl-L-alanyl-γ-D-glutamyl-L-lysyl- D-alanyl-diphosphoundecaprenol + UDP-N-acetyl-alpha-D-glucosamine(2-)  (intracellular)
   Genes: MetaCyc_GHFR_495_MONOMER

361. MNXR62270_i, EC 2.4.1.227
   H(+) + N-acetylglucosamine--N-acetylmuramyl-(pentapeptide) pyrophosphoryl-decaprenol + UDP ⇌ N-acetylmuramoyl-pentapeptide-diphospho-decaprenol + UDP-N-acetyl-alpha-D-glucosamine(2-)  (intracellular)
   Genes: MetaCyc_GHFR_495_MONOMER

362. MNXR62269_i, EC 2.7.8.-
   UDP-N-acetylmuramoyl-L-alanyl-D-glutamyl-6-carboxy-L-lysyl-D-alanyl-D-alanine + trans,octacis-decaprenyl phosphate ⇌ N-acetylmuramoyl-pentapeptide-diphospho-decaprenol + UMP(2-)  (intracellular)
   Genes: MetaCyc_GHFR_492_MONOMER

363. RXN-14025
   UMP(2-) + H2O ⇌ uridine + phosphate  (intracellular)

364. MNXR14429_i, EC 3.1.3.2, 3.6.1.29, 3.6.1.5
   H(+) + 2 H(+) + UMP(2-) + 2 phosphate ⇌ UTP (3-) + 2 H2O  (intracellular)

365. MNXR36198_i, EC 2.7.8.13
   UDP-N-acetylmuramoyl-L-alanyl-gamma-D-glutamyl-L-lysyl-D-alanyl-D-alanine(3-) + ditrans,octacis-undecaprenyl phosphate ⇌ undecaprenyldiphosphonato-N-acetylmuramoyl-L-alanyl-D-gamma-glutamyl-L-lysyl-D-alanyl-D-alanine + UMP(2-)  (intracellular)
   Genes: MetaCyc_GHFR_492_MONOMER

366. UDP-N-acetyl-D-glucosamine:undecaprenyl-phosphate N-acetyl-D-glucosamine phosphotransferase, EC 2.7.8.33
   UDP-N-acetyl-alpha-D-glucosamine(2-) + ditrans,octacis-undecaprenyl phosphate ⇌ N-acetyl-D-glucosaminyldiphospho-ditrans,octacis-undecaprenol + UMP(2-)  (intracellular)

367. MNXR56888_i, EC 2.4.1.180
   H(+) + UDP + beta-D-ManNAcA-(1->4)-alpha-D-GlcNAc-1-diphospho-ditrans,octacis-undecaprenol ⇌ N-acetyl-D-glucosaminyldiphospho-ditrans,octacis-undecaprenol + UDP-N-acetyl-beta-D-mannosaminouronate  (intracellular)

368. MNXR64215_i, EC 1.1.1.-
   H2O + 2 NAD(+) + UDP-N-acetyl-alpha-D-mannosamine ⇌ 3 H(+) + 2 NADH(2-) + UDP-N-acetyl-beta-D-mannosaminouronate  (intracellular)
   Genes: MetaCyc_GHFR_1851_MONOMER

369. MNXR22349_i
   NADH(2-) + H2O ⇌ (6R)-6beta-hydroxy-1,4,5,6-tetrahydronicotinamide adenine dinucleotide  (intracellular)

370. MNXR22348_i
   NADH(2-) + H2O ⇌ (6S)-6beta-hydroxy-1,4,5,6-tetrahydronicotinamide adenine dinucleotide  (intracellular)

371. MNXR9877_i, EC 3.6.1.18, 3.6.1.22, 3.6.1.9
   2 H(+) + AMP + NMNH ⇌ NADH(2-) + H2O  (intracellular)
   Genes: MetaCyc_GHFR_1868_MONOMER or MetaCyc_GHFR_2522_MONOMER

372. MNXR20535_i, EC 1.1.1.67
   H(+) + NADH(2-) + keto-D-fructose ⇌ D-mannitol + NAD(+)  (intracellular)
   Genes: MetaCyc_GHFR_403_MONOMER

373. mannitol:NAD+ 1-oxidoreductase, EC 1.1.1.255
   H(+) + NADH(2-) + D-mannopyranose ⇌ D-mannitol + NAD(+)  (intracellular)
   Genes: MetaCyc_GHFR_403_MONOMER

374. MNXR11285_i, EC 1.1.1.145
   H(+) + NADH(2-) + 17alpha-hydroxypregn-5-ene-3,20-dione ⇌ 17alpha-hydroxypregnenolone + NAD(+)  (intracellular)
   Genes: MetaCyc_GHFR_2149_MONOMER

375. MNXR22367_i, EC 1.1.1.145
   H(+) + NADH(2-) + 3-oxo-24-ethyl-cholest-5-ene ⇌ sitosterol + NAD(+)  (intracellular)
   Genes: MetaCyc_GHFR_2149_MONOMER

376. MNXR22309_i, EC 1.1.1.145
   H(+) + NADH(2-) + cholest-5-en-3-one ⇌ cholesterol + NAD(+)  (intracellular)
   Genes: MetaCyc_GHFR_2149_MONOMER

377. MNXR19173_i, EC 1.1.1.145
   H(+) + NADH(2-) + a 3-oxo-δ5-steroid ⇌ a 3β-hydroxy-δ5-steroid + NAD(+)  (intracellular)
   Genes: MetaCyc_GHFR_2149_MONOMER

378. MNXR24684_i, EC 1.1.1.145
   H(+) + NADH(2-) + pregn-5-ene-3,20-dione ⇌ pregnenolone + NAD(+)  (intracellular)
   Genes: MetaCyc_GHFR_2149_MONOMER

379. MNXR21503_i
   H(+) + NADH(2-) + 3-dehydrocholate ⇌ isocholate + NAD(+)  (intracellular)
   Genes: MetaCyc_GHFR_2149_MONOMER

380. MNXR19524_i, EC 2.4.2.37
   ADP-D-ribosyl-(dinitrogen reductase) + nicotinamide ⇌ a dinitrogen reductase + NAD(+)  (intracellular)
   Genes: MetaCyc_GHFR_2131_MONOMER

381. 4-(phosphonooxy)threonine:NAD oxidoreductase, EC 1.1.1.262
   NADH(2-) + 3-ammonio-2-oxopropyl phosphate(1-) + CO(2) ⇌ 4-(phosphonooxy)-L-threonine + NAD(+)  (intracellular)
   Genes: MetaCyc_GHFR_76_MONOMER

382. RXN-13872
   NAD(+) ⇌ cyclic ADP-ribose: C15H20N5O13P2 + nicotinamide  (intracellular)

383. RXN-13873
   cyclic ADP-ribose: C15H20N5O13P2 + H2O ⇌ ADP-D-ribose + H(+)  (intracellular)

384. MNXR22324_i, EC 1.1.1.35
   H(+) + NADH(2-) + 3,22-dioxochol-4-en-24-oyl-CoA ⇌ NAD(+) + 22-hydroxy-3-oxochol-4-en-24-oyl-CoA  (intracellular)
   Genes: MetaCyc_GHFR_1456_MONOMER or MetaCyc_GHFR_1500_MONOMER or MetaCyc_GHFR_2889_MONOMER

385. MNXR22323_i, EC 4.2.1.-
   3-oxochol-4,22-dien-24-oyl-CoA + H2O ⇌ 22-hydroxy-3-oxochol-4-en-24-oyl-CoA  (intracellular)

386. MNXR62429_i, EC 1.1.1.35
   H(+) + NADH(2-) + acetoacetyl-CoA ⇌ (S)-3-hydroxybutanoyl-CoA(4-) + NAD(+)  (intracellular)
   Genes: MetaCyc_GHFR_1456_MONOMER or MetaCyc_GHFR_1500_MONOMER or MetaCyc_GHFR_2889_MONOMER

387. MNXR21331_i, EC 1.1.1.35
   H(+) + NADH(2-) + 4-hydroxybenzoyl-acetyl-CoA ⇌ 3-(4-hydroxyphenyl)-3-hydroxy-propionyl-CoA + NAD(+)  (intracellular)
   Genes: MetaCyc_GHFR_1456_MONOMER or MetaCyc_GHFR_1500_MONOMER or MetaCyc_GHFR_2889_MONOMER

388. MNXR21330_i, EC 4.2.1.17
   H2O + 4-coumaroyl-CoA ⇌ 3-(4-hydroxyphenyl)-3-hydroxy-propionyl-CoA  (intracellular)
   Genes: MetaCyc_GHFR_1455_MONOMER or MetaCyc_GHFR_1496_MONOMER or MetaCyc_GHFR_1501_MONOMER or MetaCyc_GHFR_2175_MONOMER or MetaCyc_GHFR_2888_MONOMER

389. MNXR62629_i, EC 1.1.1.35
   H(+) + NADH(2-) + 3-oxohexanoyl-CoA ⇌ (S)-3-hydroxyhexanoyl-CoA + NAD(+)  (intracellular)
   Genes: MetaCyc_GHFR_1456_MONOMER or MetaCyc_GHFR_1500_MONOMER or MetaCyc_GHFR_2889_MONOMER

390. MNXR62693_i, EC 1.2.1.-
   4 H(+) + NADH(2-) + 3-oxocholest-4-en-26-oate ⇌ 3-oxocholest-4-en-26-al + H2O + NAD(+)  (intracellular)

391. MNXR62694_i, EC 1.1.1.-
   H(+) + NADH(2-) + dioxygen + 3-oxocholest-4-en-26-ol ⇌ 3-oxocholest-4-en-26-al + 2 H2O + NAD(+)  (intracellular)

392. MNXR62610_i, EC 1.1.1.35
   H(+) + NADH(2-) + 3-oxodecanoyl-CoA ⇌ (S)-3-hydroxydecanoyl-CoA + NAD(+)  (intracellular)
   Genes: MetaCyc_GHFR_1456_MONOMER or MetaCyc_GHFR_1500_MONOMER or MetaCyc_GHFR_2889_MONOMER

393. MNXR22345_i, EC 1.1.1.35
   H(+) + NADH(2-) + 3-[(3aS,4S,5R,7aS)-5-hydroxy-7a-methyl-1-oxo-octahydro-1H-inden-4-yl]-3-oxopropanoyl-CoA ⇌ NAD(+) + 3-[(3aS,4S,5R,7aS)-5-hydroxy-7a-methyl-1-oxo-octahydro-1H-inden-4-yl]-3-hydroxypropanoyl-CoA  (intracellular)
   Genes: MetaCyc_GHFR_1456_MONOMER or MetaCyc_GHFR_1500_MONOMER or MetaCyc_GHFR_2889_MONOMER

394. MNXR22344_i, EC 4.2.1.-
   H2O + (2E)-3-[(3aS,4S,5R,7aS)-5-hydroxy-7a-methyl-1-oxo-octahydro-1H-inden-4-yl]prop-2-enoyl-CoA ⇌ 3-[(3aS,4S,5R,7aS)-5-hydroxy-7a-methyl-1-oxo-octahydro-1H-inden-4-yl]-3-hydroxypropanoyl-CoA  (intracellular)

395. MNXR22364_i, EC 1.2.1.-
   2 H(+) + NADH(2-) + 3-oxo-24-ethyl-cholest-4-en-26-oate ⇌ 3-oxo-24-ethyl-26-al-cholest-4-ene + H2O + NAD(+)  (intracellular)

396. MNXR22365_i, EC 1.1.1.-
   H(+) + NADH(2-) + 3-oxo-24-ethyl-26-al-cholest-4-ene ⇌ 3-oxo-24-ethyl-26-hydroxy-cholest-4-ene + NAD(+)  (intracellular)

397. MNXR22366_i, EC 1.14.13.-
   H(+) + NADH(2-) + 3-oxo-24-ethyl-cholest-4-ene + dioxygen ⇌ 3-oxo-24-ethyl-26-hydroxy-cholest-4-ene + H2O + NAD(+)  (intracellular)

398. MNXR22320_i, EC 1.1.1.35
   H(+) + NADH(2-) + 3,24-dioxocholest-4-en-26-oyl-CoA ⇌ NAD(+) + 24-hydroxy-3-oxocholest-4-en-26-oyl-CoA  (intracellular)
   Genes: MetaCyc_GHFR_1456_MONOMER or MetaCyc_GHFR_1500_MONOMER or MetaCyc_GHFR_2889_MONOMER

399. MNXR22319_i, EC 4.2.1.-
   H2O + 3-oxocholest-4,24-dien-26-oyl-CoA ⇌ 24-hydroxy-3-oxocholest-4-en-26-oyl-CoA  (intracellular)

400. MNXR61444_i, EC 1.1.1.211, 1.1.1.35
   H(+) + NADH(2-) + 3-oxo-fatty acyl-CoA(4-) ⇌ a (3S)-3-hydroxyacyl-CoA + NAD(+)  (intracellular)
   Genes: MetaCyc_GHFR_1456_MONOMER or MetaCyc_GHFR_1500_MONOMER or MetaCyc_GHFR_2889_MONOMER

401. MNXR20609_i, EC 5.1.2.3
   a (3R)-3-hydroxyacyl-CoA ⇌ a (3S)-3-hydroxyacyl-CoA  (intracellular)
   Genes: MetaCyc_GHFR_1500_MONOMER

402. MNXR20333_i, EC 4.2.1.17, 4.2.1.74
   H2O + a trans-2-enoyl-CoA ⇌ a (3S)-3-hydroxyacyl-CoA  (intracellular)
   Genes: MetaCyc_GHFR_1455_MONOMER or MetaCyc_GHFR_1496_MONOMER or MetaCyc_GHFR_1501_MONOMER or MetaCyc_GHFR_2175_MONOMER or MetaCyc_GHFR_2888_MONOMER

403. MNXR62675_i, EC 1.2.1.-
   H(+) + NADH(2-) + propanoyl-CoA ⇌ CoA + NAD(+) + propanal  (intracellular)

404. MNXR61625_i
   CoA + 2-oxoglutarate + NAD(+) ⇌ NADH(2-) + CO(2) + succinyl-CoA  (intracellular)
   Genes: MetaCyc_GHFR_710_MONOMER

405. MNXR64187_i, EC 6.2.1.5
   ADP + phosphate + succinyl-CoA ⇌ CoA + succinate(2-) + ATP  (intracellular)
   Genes: MetaCyc_GHFR_262_MONOMER or MetaCyc_GHFR_263_MONOMER or MetaCyc_GHFR_1503_MONOMER or MetaCyc_GHFR_1504_MONOMER or MetaCyc_GHFR_3284_MONOMER or MetaCyc_GHFR_3285_MONOMER

406. MNXR64188_i, EC 6.2.1.4
   H(+) + CoA + succinate(2-) + GTP ⇌ GDP(2-) + phosphate + succinyl-CoA  (intracellular)
   Genes: MetaCyc_GHFR_262_MONOMER or MetaCyc_GHFR_263_MONOMER or MetaCyc_GHFR_1503_MONOMER or MetaCyc_GHFR_1504_MONOMER or MetaCyc_GHFR_3284_MONOMER or MetaCyc_GHFR_3285_MONOMER

407. MNXR62033_i, EC 5.4.99.2
   (R)-methylmalonyl-CoA ⇌ succinyl-CoA  (intracellular)
   Genes: MetaCyc_GHFR_2893_MONOMER

408. MNXR61980_i, EC 2.3.1.46
   CoA + O-succinyl-L-homoserinate(1-) ⇌ L-homoserine zwitterion + succinyl-CoA  (intracellular)

409. MNXR63213_i, EC 2.3.1.174
   CoA + 3-oxoadipyl-CoA(5-) ⇌ acetyl-CoA(4-) + succinyl-CoA  (intracellular)
   Genes: MetaCyc_GHFR_1499_MONOMER

410. MNXR63852_i, EC 2.3.1.61
   H(+) + a [2-oxoglutarate dehydrogenase E2 protein] N6-dihydrolipoyl-L-lysine + succinyl-CoA ⇌ CoA + a [2-oxoglutarate dehydrogenase E2 protein] N6-S-succinyldihydrolipoyl-L-lysine  (intracellular)
   Genes: MetaCyc_GHFR_710_MONOMER

411. MNXR19607_i, EC 1.2.4.2
   2 H(+) + a [2-oxoglutarate dehydrogenase E2 protein] N6-lipoyl-L-lysine + 2-oxoglutarate ⇌ a [2-oxoglutarate dehydrogenase E2 protein] N6-S-succinyldihydrolipoyl-L-lysine + CO(2)  (intracellular)
   Genes: MetaCyc_GHFR_710_MONOMER

412. MNXR62388_i, EC 2.3.1.180
   a 3-oxo-glutaryl-[acp] methyl ester + CoA + CO(2) ⇌ a malonyl-[acp] + malonyl-CoA methyl ester  (intracellular)
   Genes: MetaCyc_GHFR_2152_MONOMER or MetaCyc_GHFR_3173_MONOMER or MetaCyc_GHFR_4064_MONOMER

413. RXN3O-1803
   a palmitoyl-[acp] + a malonyl-[acp] ⇌ a 3-oxo-stearoyl-[acp] + CO(2) + holo-[acyl-carrier protein]  (intracellular)

414. MNXR37202_i, EC 2.3.1.-
   (KDO)2-(palmitoleoyl-myristoyl)-lipid A + holo-[acyl-carrier protein] ⇌ a myristoyl-[acp] + (KDO)2-(palmitoleoyl)-lipid IVA  (intracellular)
   Genes: MetaCyc_GHFR_226_MONOMER or MetaCyc_GHFR_858_MONOMER

415. MNXR37885_i, EC 2.3.1.41
   CO(2) + a 3-oxo-palmitoyl-[acp] + holo-[acyl-carrier protein] ⇌ a myristoyl-[acp] + a malonyl-[acp]  (intracellular)

416. MNXR37201_i, EC 2.3.1.-
   holo-[acyl-carrier protein] + Kdo2-lipid A(6-) ⇌ (KDO)2-(lauroyl)-lipid IVA + a myristoyl-[acp]  (intracellular)
   Genes: MetaCyc_GHFR_226_MONOMER or MetaCyc_GHFR_858_MONOMER

417. MNXR23953_i, EC 1.3.1.9
   H(+) + NADH(2-) + a trans tetradec-2-enoyl-[acp] ⇌ a myristoyl-[acp] + NAD(+)  (intracellular)

418. MNXR23880_i, EC 1.3.1.39
   H(+) + NADPH + a trans tetradec-2-enoyl-[acp] ⇌ NADP(+) + a myristoyl-[acp]  (intracellular)
   Genes: MetaCyc_GHFR_2870_MONOMER

419. MNXR5632_i, EC 1.1.1.-, 1.1.1.42
   H(+) + oxalatosuccinate(3-) + NADPH ⇌ D-threo-isocitrate(3-) + NADP(+)  (intracellular)
   Genes: MetaCyc_GHFR_2955_MONOMER

420. MNXR444_i, EC 4.2.1.3
   H2O + cis-aconitate(3-) ⇌ D-threo-isocitrate(3-)  (intracellular)
   Genes: MetaCyc_GHFR_2223_MONOMER or MetaCyc_GHFR_2311_MONOMER

421. RXN-14047
   citrate ⇌ D-threo-isocitrate(3-)  (intracellular)
   Genes: MetaCyc_GHFR_1330_MONOMER or MetaCyc_GHFR_2223_MONOMER or MetaCyc_GHFR_2311_MONOMER

422. MNXR23866_i, EC 1.3.1.39
   H(+) + NADPH + a trans hex-2-enoyl-[acp] ⇌ NADP(+) + a hexanoyl-[acp]  (intracellular)
   Genes: MetaCyc_GHFR_2870_MONOMER

423. MNXR37881_i, EC 2.3.1.41
   CO(2) + a 3-oxo-octanoyl-[acp] + holo-[acyl-carrier protein] ⇌ a malonyl-[acp] + a hexanoyl-[acp]  (intracellular)

424. MNXR37884_i, EC 2.3.1.41
   CO(2) + a 3-oxo-myristoyl-[acp] + holo-[acyl-carrier protein] ⇌ a dodecanoyl-[acp] + a malonyl-[acp]  (intracellular)

425. MNXR37883_i, EC 2.3.1.41
   CO(2) + a 3-oxo-dodecanoyl-[acp] + holo-[acyl-carrier protein] ⇌ a decanoyl-[acp] + a malonyl-[acp]  (intracellular)

426. MNXR23951_i, EC 1.3.1.9
   H(+) + NADH(2-) + a trans-Δ2-decenoyl-[acp] ⇌ a decanoyl-[acp] + NAD(+)  (intracellular)

427. MNXR23872_i, EC 1.3.1.39
   H(+) + NADPH + a trans-Δ2-decenoyl-[acp] ⇌ NADP(+) + a decanoyl-[acp]  (intracellular)

428. MNXR23876_i, EC 1.3.1.39
   H(+) + NADPH + a trans dodec-2-enoyl-[acp] ⇌ NADP(+) + a dodecanoyl-[acp]  (intracellular)
   Genes: MetaCyc_GHFR_2870_MONOMER

429. MNXR23952_i, EC 1.3.1.9
   H(+) + NADH(2-) + a trans dodec-2-enoyl-[acp] ⇌ a dodecanoyl-[acp] + NAD(+)  (intracellular)

430. MNXR23950_i, EC 1.3.1.9
   H(+) + NADH(2-) + a trans oct-2-enoyl-[acp] ⇌ an octanoyl-[acp] + NAD(+)  (intracellular)
   Genes: MetaCyc_GHFR_2870_MONOMER

431. MNXR37882_i, EC 2.3.1.41
   CO(2) + a 3-oxo-decanoyl-[acp] + holo-[acyl-carrier protein] ⇌ an octanoyl-[acp] + a malonyl-[acp]  (intracellular)

432. MNXR23869_i, EC 1.3.1.39
   H(+) + NADPH + a trans oct-2-enoyl-[acp] ⇌ NADP(+) + an octanoyl-[acp]  (intracellular)

433. MNXR23883_i, EC 1.3.1.39
   H(+) + NADPH + a trans hexadecenoyl-[acp] ⇌ a palmitoyl-[acp] + NADP(+)  (intracellular)
   Genes: MetaCyc_GHFR_2870_MONOMER

434. MNXR37887_i, EC 3.1.2.14
   H2O + a palmitoyl-[acp] ⇌ H(+) + palmitate + holo-[acyl-carrier protein]  (intracellular)

435. MNXR37880_i, EC 2.3.1.41
   CO(2) + a 3-oxo-hexanoyl-[acp] + holo-[acyl-carrier protein] ⇌ a butyryl-[acp] + a malonyl-[acp]  (intracellular)

436. MNXR23948_i, EC 1.3.1.9
   H(+) + NADH(2-) + a crotonyl-[acp] ⇌ a butyryl-[acp] + NAD(+)  (intracellular)

437. MNXR23862_i, EC 1.3.1.39
   H(+) + NADPH + a crotonyl-[acp] ⇌ NADP(+) + a butyryl-[acp]  (intracellular)
   Genes: MetaCyc_GHFR_2870_MONOMER

438. Acyl-[acyl-carrier protein]:NADP+ oxidoreductase, EC 1.3.1.10, 1.3.1.39
   H(+) + a trans-2-enoyl-[acyl-carrier protein] + NADPH ⇌ NADP(+) + acyl-[acyl-carrier protein]  (intracellular)
   Genes: MetaCyc_GHFR_2870_MONOMER

439. acyl-[acyl-carrier-protein]:NAD+ oxidoreductase, EC 1.3.1.9
   H(+) + NADH(2-) + a trans-2-enoyl-[acyl-carrier protein] ⇌ NAD(+) + acyl-[acyl-carrier protein]  (intracellular)
   Genes: MetaCyc_GHFR_2870_MONOMER

440. MNXR23954_i, EC 1.3.1.9
   H(+) + NADH(2-) + a trans hexadecenoyl-[acp] ⇌ a palmitoyl-[acp] + NAD(+)  (intracellular)

441. MNXR23949_i, EC 1.3.1.9
   H(+) + NADH(2-) + a trans hex-2-enoyl-[acp] ⇌ a hexanoyl-[acp] + NAD(+)  (intracellular)

442. MNXR23934_i, EC 1.3.1.9
   H(+) + NADH(2-) + a trans-octadec-2-enoyl-[acp] ⇌ a stearoyl-[acp] + NAD(+)  (intracellular)

443. RXN3O-5293
   a stearoyl-[acp] + NADP(+) ⇌ a trans-octadec-2-enoyl-[acp] + NADPH + H(+)  (intracellular)

444. MNXR22917_i, EC 1.8.1.4
   H(+) + NADH(2-) + a [2-oxoglutarate dehydrogenase E2 protein] N6-lipoyl-L-lysine ⇌ a [2-oxoglutarate dehydrogenase E2 protein] N6-dihydrolipoyl-L-lysine + NAD(+)  (intracellular)
   Genes: MetaCyc_GHFR_710_MONOMER or MetaCyc_GHFR_3854_MONOMER

445. MNXR22918_i, EC 1.8.1.4
   H(+) + NADH(2-) + an [apo BCAA dehydrogenase E2 protein] N6-lipoyl-L-lysine ⇌ an [apo BCAA dehydrogenase E2 protein] N6-dihydrolipoyl-L-lysine + NAD(+)  (intracellular)
   Genes: MetaCyc_GHFR_3854_MONOMER

446. MNXR61473_i, EC 1.8.1.4
   H(+) + NADH(2-) + a [lipoyl-carrier protein] N6-lipoyl-L-lysine ⇌ a [lipoyl-carrier protein] N6-dihydrolipoyl-L-lysine + NAD(+)  (intracellular)
   Genes: MetaCyc_GHFR_3854_MONOMER

447. Dihydrolipoamide:NAD+ oxidoreductase, EC 1.8.1.4
   H(+) + NADH(2-) + lipoamide ⇌ (R)-dihydrolipoamide + NAD(+)  (intracellular)
   Genes: MetaCyc_GHFR_3854_MONOMER

448. MNXR62515_i, EC 1.17.1.-
   H(+) + an NDP-4-dehydro-6-deoxy-α-D-glucose + NADPH ⇌ an NDP-4-dehydro-2,6-dideoxy-α-D-glucose + H2O + NADP(+)  (intracellular)
   Genes: MetaCyc_GHFR_3368_MONOMER

449. MNXR62701_i
   H(+) + NADPH + selenodiglutathione(2-) ⇌ H(+) + NADP(+) + glutathione + glutathioselenol(1-)  (intracellular)

450. MNXR62674_i, EC 1.8.4.9
   3 H(+) + selenous acid + AMP + glutathione disulfide(2-) ⇌ 2 H(+) + adenosine 5'-phosphoselenate + 2 glutathione  (intracellular)

451. MNXR1262_i
   H(+) + cobalt-precorrin-6A + NADPH ⇌ cobalt-precorrin-6B + NADP(+)  (intracellular)

452. MNXR17541_i, EC 2.1.1.-
   H(+) + S-adenosyl-L-homocysteine + cobalt-precorrin-7 ⇌ S-adenosyl-L-methionine + cobalt-precorrin-6B  (intracellular)
   Genes: MetaCyc_GHFR_3610_MONOMER

453. MNXR24277_i
   S-adenosyl-L-homocysteine + a methylated ribosomal protein L11 ⇌ S-adenosyl-L-methionine + a non-methylated ribosomal protein L11  (intracellular)
   Genes: MetaCyc_GHFR_244_MONOMER

454. MNXR49040_i, EC 2.8.1.6
   H(+) + biotin + 2 5'-deoxyadenosine + 2 L-methionine zwitterion + an unsulfurated sulfur acceptor ⇌ dethiobiotin(1-) + 2 S-adenosyl-L-methionine + S-sulfanyl-[acceptor]  (intracellular)
   Genes: MetaCyc_GHFR_2103_MONOMER